Oxidoreduction of electron transfer metabolites in an organism or community that the file does not name
Subsystem of SRR9222232.asm1 (Gibbons-Lab/2021_microbiome_course_data), a genome-scale metabolic model of an organism or community that the file does not name. It holds 4 reactions and 6 genes.
The model file names no subsystems; reactions are grouped by the subsystem or pathway that their identifiers have in BiGG, VMH, KEGG or MetaCyc, so a group may be only a fragment of its pathway.

- Carbon monoxide + Oxidized ferredoxin + H2O => CO2 + Reduced ferredoxin + 2 H+ in the cytosol. CO2FO, encoded by k79_70_24.
- Oxidized ferredoxin + Hydrogen => Reduced ferredoxin + 2 H+ in the cytosol. FNRR3, encoded by k79_76_102 or k79_86_16.
- 4.5 H+ [cytosol] + NADH [cytosol] + Ubiquinone-8 [cytosol] => 3.5 H+ [extracellular space] + NAD+ [cytosol] + Ubiquinol-8 [cytosol]. NADH dehydrogenase (ubiquinone-8 & 3.5 protons) (EC 1.6.5.3), encoded by k79_76_102 and k79_76_103 and k79_76_111.
- H+ + NADPH + Succinyl-CoA <=> CoA + NADP+ + Succinic semialdehyde in the cytosol. Succinyl-coA reductase (NADPH) (EC 1.2.1.76), encoded by k79_76_32.